De Novo Triacylglycerol Biosynthesis TG(i-24:0/i-13:0/i-15:0) (SMP0111810, PW112853)

Organism: Bos taurus
Category: Metabolite Pathway / Metabolic
Propagated by homology from SMP0043022

Summary:
A triglyceride (TG, triacylglycerol, TAG, or triacylglyceride) is an ester derived from glycerol and three fatty acids. Triglycerides are the main constituents of body fat in humans and other animals, as well as vegetable fat. They are also present in the blood to enable the bidirectional transference of adipose fat and blood glucose from the liver, and are a major component of human skin oils (Wikipedia). De novo biosynthesis of triglycerides is also known as the phosphatidic acid pathway, and it is mainly associated with the liver and adipose tissue. All membrane-localized enzymes are coloured dark green in the image. First, dihydroxyacetone phosphate (or glycerone phosphate) from glycolysis is used by the cytosolic enzyme glycerol-3-phosphate dehydrogenase [NAD(+)] to synthesize sn-glycerol 3-phosphate. Second, the mitochondrial outer membrane enzyme glycerol-3-phosphate acyltransferase esterifies an acyl-group to the sn-1 position of sn-glycerol 3-phosphate to form 1-acyl-sn-glycerol 3-phosphate (lysophosphatidic acid or LPA). The next three steps are localized to the endoplasmic reticulum membrane. The enzyme 1-acyl-sn-glycerol-3-phosphate acyltransferase converts LPA into phosphatidic acid (1,2-diacyl-sn-glycerol 3-phosphate) by esterifying an acyl-group to the sn-2 position of the glycerol backbone. Next, magnesium-dependent phosphatidate phosphatase catalyzes the conversion of phosphatidic acid into diacylglycerol. Last, the enzyme diacylglycerol O-acyltransferase synthesizes triacylglycerol from diacylglycerol and a fatty acyl-CoA.

Reactions and transport:
1. NADH + Dihydroxyacetone phosphate + Hydrogen Ion => NAD + Glycerol 3-phosphate; catalysed by Glycerol-3-phosphate dehydrogenase [NAD(+)], cytoplasmic (GPD1)
2. Isotetracosanoyl-CoA + Glycerol 3-phosphate => Coenzyme A + LPA(i-24:0/0:0); catalysed by Dihydroxyacetone phosphate acyltransferase (GNPAT)
3. Transport: LPA(i-24:0/0:0) [Mitochondrial Outer Membrane] => LPA(i-24:0/0:0) [Endoplasmic Reticulum Membrane]
4. LPA(i-24:0/0:0) + Isotridecanoyl-CoA => Coenzyme A + PA(i-24:0/i-13:0); catalysed by 1-acyl-sn-glycerol-3-phosphate acyltransferase alpha (AGPAT1)
5. Water + PA(i-24:0/i-13:0) => Phosphate + DG(i-24:0/i-13:0/0:0); catalysed by Lipin 1 (LPIN1)
6. Isopentadecanoyl-CoA + DG(i-24:0/i-13:0/0:0) => Coenzyme A + TG(i-24:0/i-13:0/i-15:0); catalysed by Diacylglycerol O-acyltransferase 1 (DGAT1)

Linked pathways:
Glycolysis via Dihydroxyacetone phosphate

Proteins:
Glycerol-3-phosphate dehydrogenase [NAD(+)], cytoplasmic (GPD1, Q5EA88); Dihydroxyacetone phosphate acyltransferase (GNPAT, A4IF87); Lipin 1 (LPIN1, E1BPE8); Diacylglycerol O-acyltransferase 1 (DGAT1, Q8MK44); 1-acyl-sn-glycerol-3-phosphate acyltransferase alpha (AGPAT1, Q95JH2)

Metabolites:
Coenzyme A; DG(i-24:0/i-13:0/0:0); Dihydroxyacetone phosphate; Glycerol 3-phosphate; Hydrogen Ion; Isopentadecanoyl-CoA; Isotetracosanoyl-CoA; Isotridecanoyl-CoA; LPA(i-24:0/0:0); NAD; NADH; PA(i-24:0/i-13:0); Phosphate; TG(i-24:0/i-13:0/i-15:0); Water

References:
PMID 8944226, PMID 16305752, PMID 11860120, PMID 19393038, PMID 11827942, PMID 12077321